Fatty acid metabolism - Campylobacter gracilis
KEGG pathway cgra01212
Organism: Campylobacter gracilis (Prokaryotes > Bacteria > Campylobacterota > Campylobacter)
Derived from the reference map by orthology, which does not show that the pathway is active here.
Class: Pathway map

## Fatty acid biosynthesis, elongation (module M00083, complete in this genome)
(1) Acetyl-[acyl-carrier protein] + Malonyl-[acyl-carrier protein] => Acetoacetyl-[acp]. Acetyl-[acyl-carrier protein] + Malonyl-[acyl-carrier protein] <=> Acetoacetyl-[acp] + CO2 + Acyl-carrier protein (R04355, EC 2.3.1.179). Catalysed by 3-oxoacyl-[acyl-carrier-protein] synthase II: fabF (CGRAC_1534).
(2) Acetoacetyl-[acp] => (3R)-3-Hydroxybutanoyl-[acyl-carrier protein]. (3R)-3-Hydroxybutanoyl-[acyl-carrier protein] + NADP+ <=> Acetoacetyl-[acp] + NADPH + H+ (R04533, EC 1.1.1.100). Catalysed by 3-oxoacyl-[acyl-carrier protein] reductase: fabG (CGRAC_1536).
(3) (3R)-3-Hydroxybutanoyl-[acyl-carrier protein] => But-2-enoyl-[acyl-carrier protein]. (3R)-3-Hydroxybutanoyl-[acyl-carrier protein] <=> But-2-enoyl-[acyl-carrier protein] + H2O (R04428, EC 4.2.1.59). Catalysed by 3-hydroxyacyl-[acyl-carrier-protein] dehydratase: fabZ (CGRAC_0284).
(4) But-2-enoyl-[acyl-carrier protein] => Butyryl-[acp]. Butyryl-[acp] + NAD+ <=> But-2-enoyl-[acyl-carrier protein] + NADH + H+ (R04429, EC 1.3.1.9). Catalysed by enoyl-[acyl-carrier protein] reductase I: fabI (CGRAC_1502); enoyl-[acyl-carrier protein] reductase II: CGRAC_2078. Alternatively: Butyryl-[acp] + NADP+ <=> But-2-enoyl-[acyl-carrier protein] + NADPH + H+ (R04430, EC 1.3.1.10). Catalysed by enoyl-[acyl-carrier protein] reductase I: fabI.
(5) Butyryl-[acp] + Malonyl-[acyl-carrier protein] => 3-Oxohexanoyl-[acp]. Butyryl-[acp] + Malonyl-[acyl-carrier protein] <=> 3-Oxohexanoyl-[acp] + CO2 + Acyl-carrier protein (R04952, EC 2.3.1.179). Catalysed by 3-oxoacyl-[acyl-carrier-protein] synthase II: fabF.
(6) 3-Oxohexanoyl-[acp] => (3R)-3-Hydroxyhexanoyl-[acyl-carrier protein]. (3R)-3-Hydroxyhexanoyl-[acyl-carrier protein] + NADP+ <=> 3-Oxohexanoyl-[acp] + NADPH + H+ (R04953, EC 1.1.1.100). Catalysed by 3-oxoacyl-[acyl-carrier protein] reductase: fabG.
(7) (3R)-3-Hydroxyhexanoyl-[acyl-carrier protein] => trans-Hex-2-enoyl-[acp]. (3R)-3-Hydroxyhexanoyl-[acyl-carrier protein] <=> trans-Hex-2-enoyl-[acp] + H2O (R04954, EC 4.2.1.59). Catalysed by 3-hydroxyacyl-[acyl-carrier-protein] dehydratase: fabZ.
(8) trans-Hex-2-enoyl-[acp] => Hexanoyl-[acp]. Hexanoyl-[acp] + NAD+ <=> trans-Hex-2-enoyl-[acp] + NADH + H+ (R04955, EC 1.3.1.9). Catalysed by enoyl-[acyl-carrier protein] reductase I: fabI; enoyl-[acyl-carrier protein] reductase II: CGRAC_2078. Alternatively: Hexanoyl-[acp] + NADP+ <=> trans-Hex-2-enoyl-[acp] + NADPH + H+ (R04956, EC 1.3.1.10). Catalysed by enoyl-[acyl-carrier protein] reductase I: fabI.
(9) Hexanoyl-[acp] + Malonyl-[acyl-carrier protein] => 3-Oxooctanoyl-[acp]. Hexanoyl-[acp] + Malonyl-[acyl-carrier protein] <=> 3-Oxooctanoyl-[acp] + CO2 + Acyl-carrier protein (R04957, EC 2.3.1.179). Catalysed by 3-oxoacyl-[acyl-carrier-protein] synthase II: fabF.
(10) 3-Oxooctanoyl-[acp] => (3R)-3-Hydroxyoctanoyl-[acyl-carrier protein]. (3R)-3-Hydroxyoctanoyl-[acyl-carrier protein] + NADP+ <=> 3-Oxooctanoyl-[acp] + NADPH + H+ (R04536, EC 1.1.1.100). Catalysed by 3-oxoacyl-[acyl-carrier protein] reductase: fabG.
(11) (3R)-3-Hydroxyoctanoyl-[acyl-carrier protein] => trans-Oct-2-enoyl-[acp]. (3R)-3-Hydroxyoctanoyl-[acyl-carrier protein] <=> trans-Oct-2-enoyl-[acp] + H2O (R04537, EC 4.2.1.59). Catalysed by 3-hydroxyacyl-[acyl-carrier-protein] dehydratase: fabZ.
(12) trans-Oct-2-enoyl-[acp] => Octanoyl-[acp]. Octanoyl-[acp] + NAD+ <=> trans-Oct-2-enoyl-[acp] + NADH + H+ (R04958, EC 1.3.1.9). Catalysed by enoyl-[acyl-carrier protein] reductase I: fabI; enoyl-[acyl-carrier protein] reductase II: CGRAC_2078. Alternatively: Octanoyl-[acp] + NADP+ <=> trans-Oct-2-enoyl-[acp] + NADPH + H+ (R04959, EC 1.3.1.10). Catalysed by enoyl-[acyl-carrier protein] reductase I: fabI.
(13) Octanoyl-[acp] + Malonyl-[acyl-carrier protein] => 3-Oxodecanoyl-[acp]. Octanoyl-[acp] + Malonyl-[acyl-carrier protein] <=> 3-Oxodecanoyl-[acp] + CO2 + Acyl-carrier protein (R04960, EC 2.3.1.179). Catalysed by 3-oxoacyl-[acyl-carrier-protein] synthase II: fabF.
(14) 3-Oxodecanoyl-[acp] => (3R)-3-Hydroxydecanoyl-[acyl-carrier protein]. (3R)-3-Hydroxydecanoyl-[acyl-carrier protein] + NADP+ <=> 3-Oxodecanoyl-[acp] + NADPH (R04534, EC 1.1.1.100). Catalysed by 3-oxoacyl-[acyl-carrier protein] reductase: fabG.
(15) (3R)-3-Hydroxydecanoyl-[acyl-carrier protein] => trans-Dec-2-enoyl-[acp]. (3R)-3-Hydroxydecanoyl-[acyl-carrier protein] <=> trans-Dec-2-enoyl-[acp] + H2O (R04535, EC 4.2.1.59). Catalysed by 3-hydroxyacyl-[acyl-carrier-protein] dehydratase: fabZ.
(16) trans-Dec-2-enoyl-[acp] => Decanoyl-[acp]. Decanoyl-[acp] + NAD+ <=> trans-Dec-2-enoyl-[acp] + NADH + H+ (R04961, EC 1.3.1.9). Catalysed by enoyl-[acyl-carrier protein] reductase I: fabI; enoyl-[acyl-carrier protein] reductase II: CGRAC_2078. Alternatively: Decanoyl-[acp] + NADP+ <=> trans-Dec-2-enoyl-[acp] + NADPH + H+ (R04962, EC 1.3.1.10). Catalysed by enoyl-[acyl-carrier protein] reductase I: fabI.
(17) Decanoyl-[acp] + Malonyl-[acyl-carrier protein] => 3-Oxododecanoyl-[acp]. Decanoyl-[acp] + Malonyl-[acyl-carrier protein] <=> 3-Oxododecanoyl-[acp] + CO2 + Acyl-carrier protein (R04963, EC 2.3.1.179). Catalysed by 3-oxoacyl-[acyl-carrier-protein] synthase II: fabF.
(18) 3-Oxododecanoyl-[acp] => (3R)-3-Hydroxydodecanoyl-[acyl-carrier protein]. (3R)-3-Hydroxydodecanoyl-[acyl-carrier protein] + NADP+ <=> 3-Oxododecanoyl-[acp] + NADPH + H+ (R04964, EC 1.1.1.100). Catalysed by 3-oxoacyl-[acyl-carrier protein] reductase: fabG.
(19) (3R)-3-Hydroxydodecanoyl-[acyl-carrier protein] => trans-Dodec-2-enoyl-[acp]. (3R)-3-Hydroxydodecanoyl-[acyl-carrier protein] <=> trans-Dodec-2-enoyl-[acp] + H2O (R04965, EC 4.2.1.59). Catalysed by 3-hydroxyacyl-[acyl-carrier-protein] dehydratase: fabZ.
(20) trans-Dodec-2-enoyl-[acp] => Dodecanoyl-[acyl-carrier protein]. Dodecanoyl-[acyl-carrier protein] + NAD+ <=> trans-Dodec-2-enoyl-[acp] + NADH + H+ (R04724, EC 1.3.1.9). Catalysed by enoyl-[acyl-carrier protein] reductase I: fabI; enoyl-[acyl-carrier protein] reductase II: CGRAC_2078. Alternatively: Dodecanoyl-[acyl-carrier protein] + NADP+ <=> trans-Dodec-2-enoyl-[acp] + NADPH + H+ (R04725, EC 1.3.1.10). Catalysed by enoyl-[acyl-carrier protein] reductase I: fabI.
(21) Dodecanoyl-[acyl-carrier protein] + Malonyl-[acyl-carrier protein] => 3-Oxotetradecanoyl-[acp]. Dodecanoyl-[acyl-carrier protein] + Malonyl-[acyl-carrier protein] <=> 3-Oxotetradecanoyl-[acp] + CO2 + Acyl-carrier protein (R04726, EC 2.3.1.179). Catalysed by 3-oxoacyl-[acyl-carrier-protein] synthase II: fabF.
(22) 3-Oxotetradecanoyl-[acp] => (3R)-3-Hydroxytetradecanoyl-[acyl-carrier protein]. (3R)-3-Hydroxytetradecanoyl-[acyl-carrier protein] + NADP+ <=> 3-Oxotetradecanoyl-[acp] + NADPH + H+ (R04566, EC 1.1.1.100). Catalysed by 3-oxoacyl-[acyl-carrier protein] reductase: fabG.
(23) (3R)-3-Hydroxytetradecanoyl-[acyl-carrier protein] => trans-Tetradec-2-enoyl-[acp]. (3R)-3-Hydroxytetradecanoyl-[acyl-carrier protein] <=> trans-Tetradec-2-enoyl-[acp] + H2O (R04568, EC 4.2.1.59). Catalysed by 3-hydroxyacyl-[acyl-carrier-protein] dehydratase: fabZ.
(24) trans-Tetradec-2-enoyl-[acp] => Tetradecanoyl-[acp]. Tetradecanoyl-[acp] + NAD+ <=> trans-Tetradec-2-enoyl-[acp] + NADH + H+ (R04966, EC 1.3.1.9). Catalysed by enoyl-[acyl-carrier protein] reductase I: fabI; enoyl-[acyl-carrier protein] reductase II: CGRAC_2078. Alternatively: Tetradecanoyl-[acp] + NADP+ <=> trans-Tetradec-2-enoyl-[acp] + NADPH + H+ (R04967, EC 1.3.1.10). Catalysed by enoyl-[acyl-carrier protein] reductase I: fabI.
(25) Tetradecanoyl-[acp] + Malonyl-[acyl-carrier protein] => 3-Oxohexadecanoyl-[acp]. Tetradecanoyl-[acp] + Malonyl-[acyl-carrier protein] <=> 3-Oxohexadecanoyl-[acp] + CO2 + Acyl-carrier protein (R04968, EC 2.3.1.179). Catalysed by 3-oxoacyl-[acyl-carrier-protein] synthase II: fabF.
(26) 3-Oxohexadecanoyl-[acp] => (3R)-3-Hydroxypalmitoyl-[acyl-carrier protein]. (3R)-3-Hydroxypalmitoyl-[acyl-carrier protein] + NADP+ <=> 3-Oxohexadecanoyl-[acp] + NADPH + H+ (R04543, EC 1.1.1.100). Catalysed by 3-oxoacyl-[acyl-carrier protein] reductase: fabG.
(27) (3R)-3-Hydroxypalmitoyl-[acyl-carrier protein] => trans-Hexadec-2-enoyl-[acp]. (3R)-3-Hydroxypalmitoyl-[acyl-carrier protein] <=> trans-Hexadec-2-enoyl-[acp] + H2O (R04544, EC 4.2.1.59). Catalysed by 3-hydroxyacyl-[acyl-carrier-protein] dehydratase: fabZ.
(28) trans-Hexadec-2-enoyl-[acp] => Hexadecanoyl-[acp]. Hexadecanoyl-[acp] + NAD+ <=> trans-Hexadec-2-enoyl-[acp] + NADH + H+ (R04969, EC 1.3.1.9). Catalysed by enoyl-[acyl-carrier protein] reductase I: fabI; enoyl-[acyl-carrier protein] reductase II: CGRAC_2078. Alternatively: Hexadecanoyl-[acp] + NADP+ <=> trans-Hexadec-2-enoyl-[acp] + NADPH + H+ (R04970, EC 1.3.1.10). Catalysed by enoyl-[acyl-carrier protein] reductase I: fabI.

## Fatty acid biosynthesis, initiation (module M00082, complete in this genome)
(1) Acetyl-CoA => Malonyl-CoA. ATP + Acetyl-CoA + HCO3- <=> ADP + Orthophosphate + Malonyl-CoA (R00742, EC 6.4.1.2). Catalysed by acetyl-CoA carboxylase, biotin carboxylase subunit: accC (CGRAC_0111); acetyl-CoA carboxylase carboxyl transferase subunit alpha: accA (CGRAC_1533); acetyl-CoA carboxylase carboxyl transferase subunit beta: accD (CGRAC_0637); acetyl-CoA carboxylase biotin carboxyl carrier protein: accB (CGRAC_0110).
(2) Malonyl-CoA => Malonyl-[acyl-carrier protein]. Malonyl-CoA + Acyl-carrier protein <=> CoA + Malonyl-[acyl-carrier protein] (R01626, EC 2.3.1.39). Catalysed by [acyl-carrier-protein] S-malonyltransferase: fabD (CGRAC_0394).
(3) From the substrate of step 1: Acetyl-CoA => Acetyl-[acyl-carrier protein]. Reaction R01624. No gene is listed for this step.
(4) Acetyl-[acyl-carrier protein] + Malonyl-[acyl-carrier protein] => Acetoacetyl-[acp]. Reaction R04355 (fabF), as in step 1 of module M00083.
* Alternative to steps 3-4: Acetyl-CoA + Malonyl-[acyl-carrier protein] => Acetoacetyl-[acp]. Acetyl-CoA + Malonyl-[acyl-carrier protein] <=> Acetoacetyl-[acp] + CoA + CO2 (R10707, EC 2.3.1.180). Catalysed by 3-oxoacyl-[acyl-carrier-protein] synthase III: fabH (CGRAC_1838).

## Further reactions
* Hexadecanoyl-[acp] => 3-Oxostearoyl-[acp]. Hexadecanoyl-[acp] + Malonyl-[acyl-carrier protein] <=> 3-Oxostearoyl-[acp] + Acyl-carrier protein + CO2 (R07762, EC 2.3.1.179). Catalysed by 3-oxoacyl-[acyl-carrier-protein] synthase II: fabF.
* 3-Oxostearoyl-[acp] => (3R)-3-Hydroxyoctadecanoyl-[acyl-carrier protein]. 3-Oxostearoyl-[acp] + NADPH + H+ <=> (3R)-3-Hydroxyoctadecanoyl-[acyl-carrier protein] + NADP+ (R07763, EC 1.1.1.100). Catalysed by 3-oxoacyl-[acyl-carrier protein] reductase: fabG.
* (3R)-3-Hydroxyoctadecanoyl-[acyl-carrier protein] => (2E)-Octadecenoyl-[acp]. (3R)-3-Hydroxyoctadecanoyl-[acyl-carrier protein] <=> (2E)-Octadecenoyl-[acp] + H2O (R07764, EC 2.3.1.-, 4.2.1.-). Catalysed by 3-hydroxyacyl-[acyl-carrier-protein] dehydratase: fabZ.
* (2E)-Octadecenoyl-[acp] => Octadecanoyl-[acyl-carrier protein]. (2E)-Octadecenoyl-[acp] + NADH + H+ <=> Octadecanoyl-[acyl-carrier protein] + NAD+ (R07765, EC 1.3.1.9). Catalysed by enoyl-[acyl-carrier protein] reductase I: fabI; enoyl-[acyl-carrier protein] reductase II: CGRAC_2078.

## Modules complete in this genome
* Fatty acid biosynthesis, initiation (M00082)
* Fatty acid biosynthesis, elongation (M00083)
